Pseudomonas_putida_OUS82_RAST_fbamodel_SEED_model (opencobra/COBRA.papers): Naphthalene degradation
Organism: Pseudomonas putida OUS82
3 reactions and 2 genes.
The model file names no subsystems; reactions are grouped by the subsystem or pathway that their identifiers have in BiGG, VMH, KEGG or MetaCyc, so a group may be only a fragment of its pathway.

- NADH + O2 + 2 H+ + 3-Methylsalicylate -> H2O + NAD + CO2 + 3-Methylcatechol in the cytosol_0. salicylate NADH oxygen oxidoreductase 1 hydroxylating decarboxylating (EC 1.14.13.1), encoded by Pseudomonas_putida_OUS82.RAST.CDS.3458 or Pseudomonas_putida_OUS82.RAST.CDS.852.
- NADH + O2 + 2 H+ + m-Cresotic acid -> H2O + NAD + CO2 + 4-Methylcatechol in the cytosol_0. salicylate NADH oxygen oxidoreductase 1 hydroxylating decarboxylating (EC 1.14.13.1), encoded by Pseudomonas_putida_OUS82.RAST.CDS.852 or Pseudomonas_putida_OUS82.RAST.CDS.3458.
- NADH + O2 + 2 H+ + 4-Hydroxymethylsalicylate -> H2O + NAD + CO2 + 4-Hydroxymethylcatechol in the cytosol_0. salicylate NADH oxygen oxidoreductase 1 hydroxylating decarboxylating (EC 1.14.13.1), encoded by Pseudomonas_putida_OUS82.RAST.CDS.852 or Pseudomonas_putida_OUS82.RAST.CDS.3458.

Genes: Pseudomonas_putida_OUS82.RAST.CDS.3458, Pseudomonas_putida_OUS82.RAST.CDS.852